Threonine and Lysine Metabolism in Achromobacter xylosoxidans
Subsystem of Achromobacter xylosoxidans GCA_000165835.1 (cristalzucsd/Achromobacter_xylosoxidans), a genome-scale metabolic model of Achromobacter xylosoxidans. It holds 17 reactions and 20 genes.
The model file names no subsystems; reactions are grouped by the subsystem or pathway that their identifiers have in BiGG, VMH, KEGG or MetaCyc, so a group may be only a fragment of its pathway.

1. Succinyl-diaminopimelate desuccinylase (SDPDS), EC 3.5.1.18
   N-Succinyl-LL-2,6-diaminoheptanedioate + H2O -> LL-2,6-Diaminoheptanedioate + Succinate  (cytoplasm)
   Genes: G_ADP17387__46__1 [ADP17387.1]

2. Diaminopimelate epimerase (DAPE), EC 5.1.1.7
   LL-2,6-Diaminoheptanedioate <-> Meso-2,6-Diaminoheptanedioate  (cytoplasm)
   Genes: G_ADP19539__46__1 [ADP19539.1]

3. Diaminopimelate decarboxylase (DAPDC), EC 4.1.1.20
   H+ + Meso-2,6-Diaminoheptanedioate -> L-Lysine + CO2  (cytoplasm)
   Genes: G_ADP17475__46__1 [ADP17475.1] or G_ADP19673__46__1 [ADP19673.1]

4. Lysine decarboxylase (LYSDC), EC 4.1.1.18
   H+ + L-Lysine -> 1,5-Diaminopentane + CO2  (cytoplasm)
   Genes: G_ADP18939__46__1 [ADP18939.1]

5. L-2-amino-3-oxobutanoate decarboxylation (spontaneous) (AOBUTDs), EC 1.1.1.381
   H+ + L-2-Amino-3-oxobutanoate -> Aminoacetone + CO2  (cytoplasm)
   Genes: none (spontaneous)

6. Aminopropanol dehydrogenase reversible (APPLDHr), EC 2.3.1.37, 1.1.1.75
   H+ + Aminoacetone + NADH <-> NAD+ + 1-Aminopropan-2-ol  (cytoplasm)
   Genes: G_ADP18168__46__1 [ADP18168.1]

7. Homoserine kinase (HSK), EC 2.7.1.39
   L-Homoserine + ATP -> H+ + ADP + O-Phospho-L-homoserine  (cytoplasm)
   Genes: G_ADP15535__46__1 [ADP15535.1]

8. Threonine synthase (THRS), EC 4.2.3.1
   H2O + O-Phospho-L-homoserine -> L-Threonine + Phosphate  (cytoplasm)
   Genes: G_ADP15235__46__1 [ADP15235.1]

9. Threonine aldolase (THRA), EC 4.1.2.5, 4.1.2.48
   L-Threonine -> Glycine + Acetaldehyde  (cytoplasm)
   Genes: G_ADP13397__46__1 [ADP13397.1] or G_ADP14920__46__1 [ADP14920.1]

10. Aspartate kinase (ASPK), EC 2.7.2.4
   L-Aspartate + ATP <-> ADP + 4-Phospho-L-aspartate  (cytoplasm)
   Genes: G_ADP17851__46__1 [ADP17851.1]

11. Aspartate-semialdehyde dehydrogenase (ASAD), EC 1.2.1.11
   L-Aspartate 4-semialdehyde + Phosphate + NADP+ <-> H+ + NADPH + 4-Phospho-L-aspartate  (cytoplasm)
   Genes: G_ADP15560__46__1 [ADP15560.1]

12. Homoserine dehydrogenase (NADPH) (HSDy), EC 1.1.1.3
   L-Homoserine + NADP+ <-> H+ + L-Aspartate 4-semialdehyde + NADPH  (cytoplasm)
   Genes: G_ADP15234__46__1 [ADP15234.1] or G_ADP19218__46__1 [ADP19218.1]

13. Dihydrodipicolinate synthase (DHDPS)
   L-Aspartate 4-semialdehyde + Pyruvate -> H+ + 2 H2O + 2,3-Dihydrodipicolinate  (cytoplasm)
   Genes: G_ADP17911__46__1 [ADP17911.1]

14. Dihydrodipicolinate reductase (NADPH) (DHDPRy), EC 1.3.1.26
   H+ + NADPH + 2,3-Dihydrodipicolinate -> NADP+ + 2,3,4,5-Tetrahydrodipicolinate  (cytoplasm)
   Genes: G_ADP14503__46__1 [ADP14503.1]

15. Tetrahydrodipicolinate succinylase (THDPS), EC 2.3.1.117
   H2O + 2,3,4,5-Tetrahydrodipicolinate + Succinyl-CoA -> N-Succinyl-2-L-amino-6-oxoheptanedioate + CoA  (cytoplasm)
   Genes: G_ADP13744__46__1 [ADP13744.1] or G_ADP17386__46__1 [ADP17386.1]

16. Succinyldiaminopimelate transaminase (SDPTA), EC 2.6.1.17
   2-Oxoglutarate + N-Succinyl-LL-2,6-diaminoheptanedioate <-> L-Glutamate + N-Succinyl-2-L-amino-6-oxoheptanedioate  (cytoplasm)
   Genes: G_ADP17385__46__1 [ADP17385.1]

17. L-allo-Threonine Aldolase (THRA2)
   L-Allo-threonine -> Glycine + Acetaldehyde  (cytoplasm)
   Genes: G_ADP14029__46__1 [ADP14029.1] or G_ADP14920__46__1 [ADP14920.1]

Genes: G_ADP17387__46__1, G_ADP19539__46__1, G_ADP15535__46__1, G_ADP15235__46__1, G_ADP17911__46__1, G_ADP17851__46__1, G_ADP15560__46__1, G_ADP17475__46__1, G_ADP19673__46__1, G_ADP15234__46__1, G_ADP19218__46__1, G_ADP18939__46__1, G_ADP13744__46__1, G_ADP17386__46__1, G_ADP14029__46__1, G_ADP14920__46__1, G_ADP13397__46__1, G_ADP18168__46__1, G_ADP17385__46__1, G_ADP14503__46__1